Path2Models BMID000000141898: Taurine and hypotaurine metabolism
Organism: Rickettsia slovaca str. D-CWPP
1 reaction and 2 genes.
The model assigns no subsystems; reactions are grouped by the KEGG pathway of their KEGG reaction, so a group may be only a fragment of its pathway. Arrows are two-way because the pipeline did not curate directions.

reaction | equation | compartment | EC | gene rule | PMID
L-glutamate:NAD+ oxidoreductase (deaminating) | H2O + NAD(+) + L-glutamate <-> H(+) + NADH(2-) + NH4(+) + 2-oxoglutarate | intracellular | 1.4.1.2, 1.4.1.3, 1.4.1.4 | MC3_06545 or MC3_00710 | -

Genes: MC3_06545, MC3_00710